RA9 (SystemsBioinformatics/pub-data): octanoyl-[acyl-carrier protein] biosynthesis (mitochondria, yeast)
Organism: Pseudomonas putida KT2440
5 reactions and 7 genes.

1. butyryl-[acp]:malonyl-[acyl-carrier protein] C-acyltransferase (decarboxylating);beta-ketohexanoyl-[acp] synthase;3-oxo-hexanoyl-[acp] synthase;3-oxoacyl-[acyl-carrier-protein] synthase (RXN-9516), EC 2.3.1.179, 2.3.1.41
   Butyryl-ACP + Malonyl-acyl-carrierprotein- + H+ → 3-Oxohexanoyl-[acp] + Acyl carrier protein + CO2  (system)
   Genes: PP_4175

2. malonyl CoA-acyl carrier protein transacylase;malonyl-CoA-ACP transacylase;malonyl-CoA:ACP transacylase;[acyl-carrier protein] S-malonyltransferase;[acp] S-malonyltransferase;malonyl CoA-acyl carrier protein transacylase, mitochondrial;malonyl-CoA:[acyl-carrier protein] S-malonyltransferase;[acyl-carrier-protein] S-malonyltransferase (MALONYL-COA-ACP-TRANSACYL-RXN), EC 2.3.1.86, 2.3.1.85, 2.3.1.39
   Acyl carrier protein + malonyl-CoA → coenzyme A + Malonyl-acyl-carrierprotein-  (system)
   Genes: PP_1913

3. acetoacetyl-[acp] synthase;;3-oxoacyl-[acyl-carrier-protein] synthase (3-OXOACYL-ACP-SYNTH-BASE-RXN), EC 2.3.1.179, 2.3.1.41, 2.3.1.85, 2.3.1.86
   Acetyl-ACP + Malonyl-acyl-carrierprotein- + H+ → Acyl carrier protein + Acetoacetyl-ACP + CO2  (system)
   Genes: PP_1916 or PP_4175

4. acetoacetyl-[acyl-carrier-protein]:NADPH+ oxidoreductase;acetoacyl-[acp] reductase;3-oxoacyl-[acyl-carrier-protein] reductase;acetoacetyl-[acyl-carrier protein] reductase;acetoacetyl-[acp] reductase (RXN-9514), EC 2.3.1.86, 2.3.1.85, 1.1.1.100
   Acetoacetyl-ACP + NADPH + H+ → Beta-3-hydroxybutyryl-ACPs + NADP+  (system)
   Genes: PP_0581 or PP_1914 or PP_2783

5. (R)-3-hydroxybutanoyl-[acp] dehydratase;3-hydroxyacyl-ACP dehydratase, mitochondrial;(R)-3-hydroxybutanoyl-[acyl-carrier protein] hydro-lyase;(3R)-3-hydroxybutanoyl-[acyl-carrier-protein] dehydrase;(3R)-3-hydroxybutanoyl-[acyl-carrier protein] dehydratase (4.2.1.58-RXN), EC 2.3.1.86, 2.3.1.85, 4.2.1.59
   Beta-3-hydroxybutyryl-ACPs → Crotonyl-ACPs + H2O  (system)
   Genes: PP_1602